Generated by homology with MetaCyc database (JunGeng/Microbiota-D3): genome-scale metabolic model of Streptococcus vestibularis ATCC 49124
File Streptococcus_vestibularis_ATCC_49124_Metacyc.xml in the GitHub repository JunGeng/Microbiota-D3.
This file was generated using the exportModel function in RAVEN Toolbox 2.0 and OutputSBML in libSBML

The model has 589 reactions, 806 metabolites and 500 genes. Metabolites by compartment: system 806.

Subsystems (reactions, genes):
- Reactions with no subsystem: 202, 205
- tRNA charging: 20, 20
- heterolactic fermentation: 13, 14
- Bifidobacterium shunt: 11, 12
- glycolysis III (from glucose): 10, 10
- mixed acid fermentation: 10, 9
- glycolysis I (from glucose 6-phosphate): 9, 9
- gluconeogenesis III: 8, 8
- glycolysis II (from fructose 6-phosphate): 8, 8
- UDP-N-acetylmuramoyl-pentapeptide biosynthesis II (lysine-containing): 8, 9
- type I lipoteichoic acid biosynthesis (S. aureus): 8, 8
- formaldehyde assimilation III (dihydroxyacetone cycle): 8, 7
- glycolysis IV (plant cytosol): 8, 8
- palmitate biosynthesis II (bacteria and plants): 8, 2
- Calvin-Benson-Bassham cycle: 7, 6
- gluconeogenesis II (Methanobacterium thermoautotrophicum): 7, 7
- oleate biosynthesis IV (anaerobic): 7, 3
- palmitate biosynthesis I (animals and fungi): 7, 1
- superpathway of glucose and xylose degradation: 6, 7
- purine ribonucleosides degradation: 6, 4
- L-tryptophan biosynthesis: 6, 7
- purine nucleobases degradation II (anaerobic): 6, 5
- UDP-N-acetylmuramoyl-pentapeptide biosynthesis I (meso-diaminopimelate containing): 6, 7
- partial TCA cycle (obligate autotrophs): 6, 5
- gluconeogenesis I: 6, 6
- formaldehyde assimilation II (assimilatory RuMP Cycle): 6, 5
- superpathway of pyrimidine deoxyribonucleotides de novo biosynthesis (E. coli): 6, 3
- UMP biosynthesis II: 6, 7
- UMP biosynthesis III: 6, 8
- L-arginine biosynthesis II (acetyl cycle): 6, 7
- type IV lipoteichoic acid biosynthesis (S. pneumoniae): 6, 9
- anhydromuropeptides recycling I: 6, 6
- Rubisco shunt: 6, 5
- UDP-N-acetyl-D-glucosamine biosynthesis I: 5, 4
- isoprene biosynthesis II (engineered): 5, 4
- mevalonate pathway I: 5, 4
- inosine-5'-phosphate biosynthesis I: 5, 4
- inosine-5'-phosphate biosynthesis II: 5, 4
- folate transformations I: 5, 4
- folate transformations II: 5, 4
- formaldehyde assimilation I (serine pathway): 5, 5
- Entner-Doudoroff pathway I: 5, 5
- CDP-diacylglycerol biosynthesis III: 5, 5
- UDP-N-acetyl-D-galactosamine biosynthesis II: 5, 5
- glycerol degradation to butanol: 5, 5
- L-arginine biosynthesis IV (archaebacteria): 5, 6
- glycolysis V (Pyrococcus): 5, 5
- UMP biosynthesis I: 5, 6
- L-lysine biosynthesis I: 5, 5
- L-lysine biosynthesis II: 5, 5
- L-lysine biosynthesis III: 5, 5
- L-lysine biosynthesis VI: 5, 5
- ethylene biosynthesis V (engineered): 5, 4
- L-arginine biosynthesis III (via N-acetyl-L-citrulline): 5, 6
- superpathway of fermentation (Chlamydomonas reinhardtii): 5, 5
- UDP-N-acetyl-D-glucosamine biosynthesis II: 4, 4
- mevalonate pathway II (archaea): 4, 3
- mevalonate pathway III (archaea): 4, 3
- adenine and adenosine salvage III: 4, 4
- inosine-5'-phosphate biosynthesis III: 4, 4
- guanosine ribonucleotides de novo biosynthesis: 4, 4
- purine deoxyribonucleosides salvage: 4, 3
- 5-aminoimidazole ribonucleotide biosynthesis I: 4, 4
- N10-formyl-tetrahydrofolate biosynthesis: 4, 3
- L-citrulline biosynthesis: 4, 4
- L-proline biosynthesis III: 4, 4
- ppGpp biosynthesis: 4, 2
- 1,3-propanediol biosynthesis (engineered): 4, 4
- sucrose biosynthesis II: 4, 4
- sucrose degradation II (sucrose synthase): 4, 4
- poly(ribitol phosphate) wall teichoic acid biosynthesis I (B. subtilis): 4, 4
- sucrose biosynthesis I (from photosynthesis): 4, 4
- nucleoside and nucleotide degradation (archaea): 4, 4
- D-galactose degradation I (Leloir pathway): 4, 4
- D-galactose degradation V (Leloir pathway): 4, 4
- L-isoleucine biosynthesis I (from threonine): 4, 6
- reductive acetyl coenzyme A pathway I (homoacetogenic bacteria): 4, 3
- pyrimidine deoxyribonucleotides de novo biosynthesis I: 4, 2
- pyrimidine deoxyribonucleotides de novo biosynthesis III: 4, 2
- L-isoleucine biosynthesis II: 4, 6
- purine deoxyribonucleosides degradation I: 4, 3
- UDP-N-acetylmuramoyl-pentapeptide biosynthesis III (meso-diaminopimelate containing): 4, 5
- L-glutamine biosynthesis III: 4, 3
- chorismate biosynthesis from 3-dehydroquinate: 4, 4
- bile acids degradation: 4, 1
- L-arginine biosynthesis I (via L-ornithine): 4, 5
- acetylene degradation: 4, 4
- ethanolamine utilization: 4, 4
- anaerobic energy metabolism (invertebrates, cytosol): 4, 5
- peptidoglycan biosynthesis II (staphylococci): 4, 10
- pentose phosphate pathway (non-oxidative branch): 4, 3
- 1-butanol autotrophic biosynthesis (engineered): 4, 4
- thiamine salvage IV (yeast): 4, 2
- L-methionine biosynthesis I: 3, 3
- L-methionine biosynthesis II (plants): 3, 3
- S-adenosyl-L-methionine cycle I: 3, 3
- preQ0 biosynthesis: 3, 3
- 5-aminoimidazole ribonucleotide biosynthesis II: 3, 3
- superpathway of 5-aminoimidazole ribonucleotide biosynthesis: 3, 3
- CDP-diacylglycerol biosynthesis II: 3, 3
- glucosylglycerol biosynthesis: 3, 4
- L-Ndelta-acetylornithine biosynthesis: 3, 3
- L-ornithine biosynthesis II: 3, 3
- L-proline biosynthesis I: 3, 3
- glycogen degradation I: 3, 3
- sucrose degradation III (sucrose invertase): 3, 3
- stachyose degradation: 3, 3
- starch biosynthesis: 3, 4
- poly(glycerol phosphate) wall teichoic acid biosynthesis: 3, 3
- poly(ribitol phosphate) wall teichoic acid biosynthesis II (S. aureus): 3, 3
- Entner-Doudoroff pathway II (non-phosphorylative): 3, 3
- L-serine biosynthesis I: 3, 3
- sucrose degradation I (sucrose phosphotransferase): 3, 3
- sucrose degradation IV (sucrose phosphorylase): 3, 3
- formate assimilation into 5,10-methylenetetrahydrofolate: 3, 2
- flavin biosynthesis I (bacteria and plants): 3, 3
- flavin biosynthesis III (fungi): 3, 3
- tRNA-uridine 2-thiolation (bacteria): 3, 4
- pyrimidine deoxyribonucleosides salvage: 3, 2
- pyrimidine deoxyribonucleotide phosphorylation: 3, 2
- pyrimidine deoxyribonucleotides biosynthesis from CTP: 3, 2
- pyrimidine deoxyribonucleotides de novo biosynthesis IV: 3, 2
- L-isoleucine biosynthesis III: 3, 5
- L-valine biosynthesis: 3, 5
- pyruvate fermentation to isobutanol (engineered): 3, 5
- 2'-deoxy-alpha-D-ribose 1-phosphate degradation: 3, 3
- purine deoxyribonucleosides degradation II: 3, 3
- pyrimidine ribonucleosides salvage I: 3, 2
- pyrimidine deoxyribonucleosides degradation: 3, 2
- UTP and CTP de novo biosynthesis: 3, 3
- TCA cycle I (prokaryotic): 3, 2
- TCA cycle II (plants and fungi): 3, 2
- TCA cycle III (animals): 3, 2
- TCA cycle IV (2-oxoglutarate decarboxylase): 3, 2
- TCA cycle V (2-oxoglutarate:ferredoxin oxidoreductase): 3, 2
- TCA cycle VII (acetate-producers): 3, 2
- TCA cycle VIII (helicobacter): 3, 2
- glyoxylate cycle: 3, 2
- methylaspartate cycle: 3, 2
- urea cycle: 3, 3
- adenosine ribonucleotides de novo biosynthesis: 3, 3
- pyruvate fermentation to ethanol I: 3, 3
- C4 photosynthetic carbon assimilation cycle, NAD-ME type: 3, 4
- C4 photosynthetic carbon assimilation cycle, PEPCK type: 3, 4
- reductive TCA cycle I: 3, 2
- 3-hydroxypropanoate/4-hydroxybutanate cycle: 3, 4
- L-lysine fermentation to acetate and butanoate: 3, 3
- pyruvate fermentation to acetate II: 3, 3
- pyruvate fermentation to acetate IV: 3, 3
- (5Z)-dodecenoate biosynthesis I: 3, 2
- 3-methylbutanol biosynthesis (engineered): 3, 3
- L-leucine biosynthesis: 3, 3
- coenzyme A biosynthesis I (prokaryotic): 3, 2
- fatty acid biosynthesis initiation I: 3, 4
- pentose phosphate pathway (partial): 3, 2
- photosynthetic 3-hydroxybutanoate biosynthesis (engineered): 3, 3
- queuosine biosynthesis: 3, 3
- L-proline biosynthesis II (from arginine): 3, 3
- thiamine formation from pyrithiamine and oxythiamine (yeast): 3, 1
- CMP-legionaminate biosynthesis I: 2, 2
- UDP-N-acetyl-D-galactosamine biosynthesis III: 2, 2
- adenosine nucleotides degradation II: 2, 3
- inosine 5'-phosphate degradation: 2, 2
- adenine salvage: 2, 2
- ketogenesis: 2, 2
- L-threonine biosynthesis: 2, 2
- S-adenosyl-L-methionine cycle II: 2, 2
- heme b biosynthesis II (anaerobic): 2, 2
- tetrahydrofolate biosynthesis: 2, 2
- 6-hydroxymethyl-dihydropterin diphosphate biosynthesis I: 2, 2
- 6-hydroxymethyl-dihydropterin diphosphate biosynthesis IV (Plasmodium): 2, 2
- guanine and guanosine salvage: 2, 3
- S-methyl-5-thio-alpha-D-ribose 1-phosphate degradation I: 2, 3
- tRNA-uridine 2-thiolation (yeast mitochondria): 2, 3
- folate polyglutamylation: 2, 2
- glycine betaine degradation I: 2, 2
- CDP-diacylglycerol biosynthesis I: 2, 2
- N-acetylglucosamine degradation I: 2, 2
- chitin derivatives degradation: 2, 2
- GDP-glucose biosynthesis: 2, 2
- glucose and glucose-1-phosphate degradation: 2, 2
- trehalose degradation I (low osmolarity): 2, 3
- trehalose degradation V: 2, 2
- UDP-alpha-D-glucose biosynthesis I: 2, 2
- glycogen biosynthesis I (from ADP-D-Glucose): 2, 3
- tetrahydrofolate salvage from 5,10-methenyltetrahydrofolate: 2, 2
- mycolyl-arabinogalactan-peptidoglycan complex biosynthesis: 2, 2
- superpathway of UDP-glucose-derived O-antigen building blocks biosynthesis: 2, 2
- D-galactose detoxification: 2, 2
- glutathione-mediated detoxification I: 2, 2
- flavin biosynthesis II (archaea): 2, 3
- flavin biosynthesis IV (mammalian): 2, 1
- thiazole biosynthesis II (aerobic bacteria): 2, 2
- pyrimidine deoxyribonucleotides de novo biosynthesis II: 2, 2
- dTDP-3-acetamido-3,6-dideoxy-alpha-D-glucose biosynthesis: 2, 2
- dTDP-3-acetamido-alpha-D-fucose biosynthesis: 2, 2
- dTDP-4-O-demethyl-beta-L-noviose biosynthesis: 2, 2
- dTDP-6-deoxy-alpha-D-allose biosynthesis: 2, 2
- dTDP-D-beta-fucofuranose biosynthesis: 2, 2
- dTDP-D-desosamine biosynthesis: 2, 2
- dTDP-D-forosamine biosynthesis: 2, 2
- dTDP-D-olivose, dTDP-D-oliose and dTDP-D-mycarose biosynthesis: 2, 2
- dTDP-D-ravidosamine and dTDP-4-acetyl-D-ravidosamine biosynthesis: 2, 2
- dTDP-L-daunosamine biosynthesis: 2, 2
- dTDP-L-megosamine biosynthesis: 2, 2
- dTDP-L-mycarose biosynthesis: 2, 2
- dTDP-L-olivose biosynthesis: 2, 2
- dTDP-L-rhamnose biosynthesis: 2, 2
- dTDP-N-acetylthomosamine biosynthesis: 2, 2
- dTDP-N-acetylviosamine biosynthesis: 2, 2
- dTDP-alpha-D-mycaminose biosynthesis: 2, 2
- dTDP-beta-L-4-epi-vancosamine biosynthesis: 2, 2
- dTDP-beta-L-digitoxose biosynthesis: 2, 2
- L-isoleucine biosynthesis IV: 2, 4
- guanosine deoxyribonucleotides de novo biosynthesis II: 2, 2
- 3-dehydroquinate biosynthesis I: 2, 3
- adenosine deoxyribonucleotides de novo biosynthesis II: 2, 2
- pyrimidine ribonucleosides degradation: 2, 2
- L-phenylalanine biosynthesis I: 2, 1
- L-tyrosine biosynthesis II: 2, 2
- salinosporamide A biosynthesis: 2, 2
- cardiolipin biosynthesis I: 2, 2
- 3-dehydroquinate biosynthesis II (archaea): 2, 2
- L-homoserine biosynthesis: 2, 2
- L-methionine biosynthesis IV (archaea): 2, 2
- ectoine biosynthesis: 2, 2
- grixazone biosynthesis: 2, 2
- norspermidine biosynthesis: 2, 2
- spermidine biosynthesis II: 2, 2
- L-asparagine degradation III (mammalian): 2, 2
- nitric oxide biosynthesis II (mammals): 2, 2
- ethanol degradation I: 2, 2
- pyruvate fermentation to ethanol III: 2, 2
- adenine and adenosine salvage I: 2, 2
- adenine and adenosine salvage V: 2, 2
- L-cysteine biosynthesis VI (from L-methionine): 2, 2
- autoinducer AI-2 biosynthesis I: 2, 2
- autoinducer AI-2 biosynthesis II (Vibrio): 2, 2
- L-cysteine biosynthesis I: 2, 2
- reductive TCA cycle II: 2, 1
- L-ornithine biosynthesis I: 2, 2
- pyruvate fermentation to (R)-acetoin II: 2, 4
- pyruvate fermentation to (S)-acetoin: 2, 4
- acetate and ATP formation from acetyl-CoA I: 2, 2
- gallate degradation III (anaerobic): 2, 2
- methanogenesis from acetate: 2, 2
- purine nucleobases degradation I (anaerobic): 2, 2
- (5Z)-dodecenoate biosynthesis II: 2, 2
- 2-oxoisovalerate decarboxylation to isobutanoyl-CoA: 2, 2
- peptidoglycan biosynthesis IV (Enterococcus faecium): 2, 2
- 3-hydroxypropanoate cycle: 2, 3
- glyoxylate assimilation: 2, 3
- 8-amino-7-oxononanoate biosynthesis I: 2, 1
- fatty acid elongation -- saturated: 2, 2
- palmitoleate biosynthesis I (from (5Z)-dodec-5-enoate): 2, 1
- pyruvate decarboxylation to acetyl CoA: 2, 2
- gondoate biosynthesis (anaerobic): 2, 2
- octanoyl-[acyl-carrier protein] biosynthesis (mitochondria, yeast): 2, 2
- lipoate salvage I: 2, 1
- Entner-Doudoroff pathway III (semi-phosphorylative): 2, 2
- NAD salvage pathway IV (from nicotinamide riboside): 2, 1
- glutathione-mediated detoxification II: 2, 2
- glutaminyl-tRNAgln biosynthesis via transamidation: 2, 3
- alpha-diglucosyldiacylglycerol biosynthesis: 2, 2
- trans-zeatin biosynthesis: 2, 1
- peptidoglycan cross-bridge biosynthesis III (Enterococcus faecalis): 2, 3
- L-homomethionine biosynthesis: 2, 2
- carbon disulfide oxidation I (anaerobic): 2, 1
- ethylene biosynthesis III (microbes): 2, 2
- Methanobacterium thermoautotrophicum biosynthetic metabolism: 2, 2
- L-arginine degradation VI (arginase 2 pathway): 2, 2
- L-ornithine degradation II (Stickland reaction): 2, 2
- 4-amino-2-methyl-5-diphosphomethylpyrimidine biosynthesis (yeast): 2, 2
- hydroxymethylpyrimidine salvage: 2, 1
- L-cysteine biosynthesis IX (Trichomonas vaginalis): 2, 2
- thiamine diphosphate biosynthesis IV (eukaryotes): 2, 2
- chitin biosynthesis: 2, 2
- coenzyme A biosynthesis II (eukaryotic): 2, 2
- NAD de novo biosynthesis I (from aspartate): 2, 1
- formaldehyde oxidation VII (THF pathway): 2, 1
- pyruvate fermentation to lactate: 1, 2
- all-trans-farnesol biosynthesis: 1, 1
- bisabolene biosynthesis (engineered): 1, 1
- methylerythritol phosphate pathway I: 1, 1
- methylerythritol phosphate pathway II: 1, 1
- mono-trans, poly-cis decaprenyl phosphate biosynthesis: 1, 1
- trans, trans-farnesyl diphosphate biosynthesis: 1, 1
- adenosine nucleotides degradation I: 1, 1
- [2Fe-2S] iron-sulfur cluster biosynthesis: 1, 1
- ferrichrome A biosynthesis: 1, 1
- L-methionine biosynthesis III: 1, 1
- tetrahydromethanopterin biosynthesis: 1, 1
- 3,8-divinyl-chlorophyllide a biosynthesis II (anaerobic): 1, 1
- 6-hydroxymethyl-dihydropterin diphosphate biosynthesis II (Methanocaldococcus): 1, 1
- 6-hydroxymethyl-dihydropterin diphosphate biosynthesis III (Chlamydia): 1, 1
- 6-hydroxymethyl-dihydropterin diphosphate biosynthesis V (Pyrococcus): 1, 1
- guanine and guanosine salvage II: 1, 1
- drosopterin and aurodrosopterin biosynthesis: 1, 1
- erythro-tetrahydrobiopterin biosynthesis I: 1, 1
- erythro-tetrahydrobiopterin biosynthesis II: 1, 1
- tetrahydromonapterin biosynthesis: 1, 1
- threo-tetrahydrobiopterin biosynthesis: 1, 1
- methylglyoxal degradation I: 1, 1
- glycine betaine degradation II (mammalian): 1, 1
- glycine biosynthesis I: 1, 1
- photorespiration: 1, 1
- L-glutamate biosynthesis III: 1, 1
- nitrate reduction V (assimilatory): 1, 1
- nitrate reduction VI (assimilatory): 1, 1
- glutathione-peroxide redox reactions: 1, 1
- chitin degradation I (archaea): 1, 1
- trehalose degradation II (cytosolic): 1, 1
- trehalose degradation IV: 1, 1
- Escherichia coli serotype O86 O-antigen biosynthesis: 1, 1
- Escherichia coli serotype O9a O-antigen biosynthesis: 1, 1
- beta-D-galactosaminyl-(1rarr3)-N-acetyl-alpha-D-galactosamine biosynthesis: 1, 1
- enterobacterial common antigen biosynthesis: 1, 1
- poly(3-O-beta-D-glucopyranosyl-N-acetylgalactosamine 1-phosphate) wall teichoic acid biosynthesis: 1, 1
- 2-O-alpha-mannosyl-D-glycerate degradation: 1, 1
- D-galactarate degradation I: 1, 1
- D-glucarate degradation I: 1, 1
- glycolate and glyoxylate degradation I: 1, 1
- O-antigen building blocks biosynthesis (E. coli): 1, 1
- UDP-alpha-D-galactofuranose biosynthesis: 1, 1
- guanosine nucleotides degradation III: 1, 2
- D-serine degradation: 1, 1
- L-cysteine degradation II: 1, 1
- L-serine degradation: 1, 1
- L-tryptophan degradation II (via pyruvate): 1, 1
- felinine and 3-methyl-3-sulfanylbutan-1-ol biosynthesis: 1, 1
- L-cysteine biosynthesis III (from L-homocysteine): 1, 1
- L-methionine degradation II: 1, 1
- L-threonine degradation I: 1, 1
- hypoglycin biosynthesis: 1, 1
- D-sorbitol degradation I: 1, 1
- mannitol cycle: 1, 1
- sucrose degradation VII (sucrose 3-dehydrogenase): 1, 1
- putrescine degradation II: 1, 1
- brassicicene C biosynthesis: 1, 1
- fusicoccin A biosynthesis: 1, 1
- geranylgeranyl diphosphate biosynthesis: 1, 1
- methyl phomopsenoate biosynthesis: 1, 1
- ophiobolin F biosynthesis: 1, 1
- paspaline biosynthesis: 1, 1
- plaunotol biosynthesis: 1, 1
- stellatic acid biosynthesis: 1, 1
- L-alanine biosynthesis III: 1, 2
- molybdenum cofactor biosynthesis: 1, 2
- tRNA-uridine 2-thiolation (cytoplasmic): 1, 2
- tRNA-uridine 2-thiolation (mammalian mitochondria): 1, 2
- tRNA-uridine 2-thiolation (thermophilic bacteria): 1, 2
- thiazole biosynthesis I (facultative anaerobic bacteria): 1, 2
- DIBOA-glucoside biosynthesis: 1, 1
- pyruvate fermentation to acetoin III: 1, 1
- CMP-N-acetylneuraminate biosynthesis I (eukaryotes): 1, 1
- CMP-N-acetylneuraminate biosynthesis II (bacteria): 1, 1
- phosphatidate metabolism, as a signaling molecule: 1, 1
- guanosine deoxyribonucleotides de novo biosynthesis I: 1, 1
- adenosine deoxyribonucleotides de novo biosynthesis: 1, 1
- N6-L-threonylcarbamoyladenosine37-modified tRNA biosynthesis: 1, 1
- pyrimidine ribonucleosides salvage II: 1, 1
- UTP and CTP dephosphorylation I: 1, 1
- UTP and CTP dephosphorylation II: 1, 1
- L-phenylalanine biosynthesis II: 1, 1
- L-tyrosine biosynthesis I: 1, 1
- L-tyrosine biosynthesis III: 1, 1
- bacilysin biosynthesis: 1, 1
- acetoin degradation: 1, 2
- CMP phosphorylation: 1, 1
- homofuraneol biosynthesis: 1, 1
- furaneol and mesifurane biosynthesis: 1, 1
- lactose degradation III: 1, 1
- L-asparagine degradation I: 1, 1
- superpathway of L-aspartate and L-asparagine biosynthesis: 1, 1
- L-asparagine biosynthesis II: 1, 1
- 4-hydroxy-2(1H)-quinolone biosynthesis: 1, 3
- acridone alkaloid biosynthesis: 1, 3
- superpathway of dTDP-glucose-derived O-antigen building blocks biosynthesis: 1, 1
- acetaldehyde biosynthesis I: 1, 2
- chitin degradation to ethanol: 1, 2
- ethanol degradation II: 1, 2
- pyruvate fermentation to ethanol II: 1, 2
- L-alanine biosynthesis I: 1, 1
- L-alanine degradation I: 1, 1
- L-alanine biosynthesis II: 1, 2
- L-alanine degradation II (to D-lactate): 1, 2
- L-alanine degradation III: 1, 2
- (aminomethyl)phosphonate degradation: 1, 1
- adenine and adenosine salvage II: 1, 1
- glyphosate degradation III: 1, 1
- L-homocysteine biosynthesis: 1, 1
- (R)- and (S)-3-hydroxybutanoate biosynthesis (engineered): 1, 1
- 2-methylpropene degradation: 1, 1
- L-glutamate degradation V (via hydroxyglutarate): 1, 1
- acetoacetate degradation (to acetyl CoA): 1, 1
- acetyl-CoA fermentation to butanoate II: 1, 1
- crotonate fermentation (to acetate and cyclohexane carboxylate): 1, 1
- ethylmalonyl-CoA pathway: 1, 1
- glutaryl-CoA degradation: 1, 1
- isopropanol biosynthesis (engineered): 1, 1
- ketolysis: 1, 1
- methyl tert-butyl ether degradation: 1, 1
- polyhydroxybutanoate biosynthesis: 1, 1
- pyruvate fermentation to acetone: 1, 1
- pyruvate fermentation to butanoate: 1, 1
- pyruvate fermentation to butanol I: 1, 1
- pyruvate fermentation to butanol II (engineered): 1, 1
- pyruvate fermentation to hexanol (engineered): 1, 1
- pyruvate fermentation to (R)-acetoin I: 1, 3
- glycine degradation (Stickland reaction): 1, 1
- 2-aminoethylphosphonate degradation I: 1, 1
- 2-hydroxypenta-2,4-dienoate degradation: 1, 1
- L-threonine degradation IV: 1, 1
- triethylamine degradation: 1, 1
- nicotine degradation I (pyridine pathway): 1, 1
- lipoprotein posttranslational modification: 1, 1
- triclosan resistance: 1, 1
- uracil degradation III: 1, 1
- fatty acid biosynthesis initiation II: 1, 1
- superpathway of fatty acid biosynthesis initiation (E. coli): 1, 1
- isopropylamine degradation: 1, 1
- NADH repair: 1, 1
- myo-inositol biosynthesis: 1, 1
- L-aspartate biosynthesis: 1, 1
- L-aspartate degradation I: 1, 1
- L-aspartate degradation II: 1, 1
- L-glutamate degradation II: 1, 1
- biotin-carboxyl carrier protein assembly: 1, 2
- candicidin biosynthesis: 1, 2
- lipoate salvage II: 1, 1
- cis-vaccenate biosynthesis: 1, 1
- fatty acid biosynthesis (plant mitochondria): 1, 1
- mupirocin biosynthesis: 1, 1
- peptidoglycan biosynthesis V (beta-lactam resistance): 1, 1
- lipoate biosynthesis and incorporation II: 1, 1
- thioredoxin pathway: 1, 1
- gallate biosynthesis: 1, 1
- quinate degradation I: 1, 1
- quinate degradation II: 1, 1
- 2-oxoglutarate decarboxylation to succinyl-CoA: 1, 1
- NAD biosynthesis III (from nicotinamide): 1, 1
- juvenile hormone III biosynthesis I: 1, 1
- glycerol degradation V: 1, 2
- sulfur reduction III: 1, 1
- arsenate detoxification I (glutaredoxin): 1, 1
- tetrapyrrole biosynthesis I (from glutamate): 1, 1
- L-selenocysteine biosynthesis I (bacteria): 1, 1
- L-selenocysteine biosynthesis II (archaea and eukaryotes): 1, 1
- gamma-glutamyl cycle: 1, 1
- glutathione degradation (DUG pathway - yeast): 1, 1
- L-lysine biosynthesis V: 1, 1
- peptidoglycan cross-bridge biosynthesis IV (Weissella viridescens): 1, 1
- cis-zeatin biosynthesis: 1, 1
- indole-3-acetate activation I: 1, 1
- L-valine degradation I: 1, 2
- L-leucine degradation I: 1, 2
- fructose degradation: 1, 1
- anaerobic energy metabolism (invertebrates, mitochondrial): 1, 1
- pyruvate fermentation to acetate V: 1, 1
- superpathway of glycolysis, pyruvate dehydrogenase, TCA, and glyoxylate bypass: 1, 1
- pyruvate to cytochrome bd oxidase electron transfer: 1, 1
- pyruvate to cytochrome bo oxidase electron transfer: 1, 1
- ATP biosynthesis: 1, 3
- meso-butanediol biosynthesis I: 1, 1
- tabtoxinine-beta-lactam biosynthesis: 1, 1
- methylglyoxal degradation IV: 1, 1
- methylglyoxal degradation V: 1, 1
- carbon disulfide oxidation II (aerobic): 1, 1
- carbon disulfide oxidation III (metazoa): 1, 1
- thiocyanate degradation II: 1, 1
- retinol biosynthesis: 1, 1
- the visual cycle I (vertebrates): 1, 1
- phosalacine biosynthesis: 1, 1
- phosphinothricin tripeptide biosynthesis: 1, 1
- jasmonoyl-L-isoleucine inactivation: 1, 1
- L-isoleucine degradation I: 1, 2
- toxoflavin biosynthesis: 1, 2
- 5,6-dimethylbenzimidazole biosynthesis I (aerobic): 1, 1
- roseoflavin biosynthesis: 1, 1
- oleandomycin activation/inactivation: 1, 3
- pyridoxal 5'-phosphate biosynthesis II: 1, 1
- xanthine and xanthosine salvage: 1, 1
- urea degradation II: 1, 3
- pyrimidine nucleobases salvage I: 1, 1
- di-trans,poly-cis-undecaprenyl phosphate biosynthesis: 1, 1
- UDP-alpha-D-galactose biosynthesis: 1, 1
- colanic acid building blocks biosynthesis: 1, 1
- UDP-N-acetyl-D-galactosamine biosynthesis I: 1, 1
- teichuronic acid biosynthesis (B. subtilis 168): 1, 1
- dimethylsulfoniopropanoate biosynthesis III (algae): 1, 1
- 2,5-xylenol and 3,5-xylenol degradation: 1, 2
- reductive monocarboxylic acid cycle: 1, 1
- sucrose degradation V (sucrose alpha-glucosidase): 1, 1
- incomplete reductive TCA cycle: 1, 1
- 4-amino-2-methyl-5-diphosphomethylpyrimidine biosynthesis: 1, 1
- PRPP biosynthesis: 1, 2
- heme b biosynthesis I (aerobic): 1, 1
- superpathway of heme b biosynthesis from uroporphyrinogen-III: 1, 1
- L-threonine degradation V: 1, 1
- thiamine diphosphate biosynthesis III (Staphylococcus): 1, 1
- thiamine salvage III: 1, 1
- procollagen hydroxylation and glycosylation: 1, 1
- thiamine salvage II: 1, 1
- L-phenylalanine biosynthesis III (cytosolic, plants): 1, 1
- reactive oxygen species degradation: 1, 1
- superoxide radicals degradation: 1, 1
- glycogen biosynthesis III (from alpha-maltose 1-phosphate): 1, 1
- glycogen degradation II: 1, 1
- starch degradation III: 1, 1
- starch degradation V: 1, 1
- streptomycin biosynthesis: 1, 1
- L-arginine degradation II (AST pathway): 1, 1
- cardiolipin biosynthesis II: 1, 1
- cardiolipin biosynthesis III: 1, 1
- phosphatidylglycerol biosynthesis I (plastidic): 1, 1
- phosphatidylglycerol biosynthesis II (non-plastidic): 1, 1
- sulfoacetaldehyde degradation I: 1, 1
- sulfolactate degradation II: 1, 1
- 1,5-anhydrofructose degradation: 1, 1
- D-sorbitol biosynthesis I: 1, 1
- GDP-mannose biosynthesis: 1, 1
- formaldehyde oxidation I: 1, 1
- sucrose biosynthesis III: 1, 1
- C4 photosynthetic carbon assimilation cycle, NADP-ME type: 1, 1
- CO2 fixation into oxaloacetate (anaplerotic): 1, 1
- phosphopantothenate biosynthesis I: 1, 1
- phosphopantothenate biosynthesis II: 1, 1
- superpathway of coenzyme A biosynthesis III (mammals): 1, 1
- 4-aminobenzoate biosynthesis: 1, 1
- D-cycloserine biosynthesis: 1, 1
- L-cysteine biosynthesis VII (from S-sulfo-L-cysteine): 1, 1
- seleno-amino acid biosynthesis (plants): 1, 1
- L-arginine degradation I (arginase pathway): 1, 1
- L-citrulline degradation: 1, 1
- 2'-deoxymugineic acid phytosiderophore biosynthesis: 1, 1
- L-methionine degradation I (to L-homocysteine): 1, 1
- S-adenosyl-L-methionine biosynthesis: 1, 1
- ethylene biosynthesis I (plants): 1, 1
- aliphatic glucosinolate biosynthesis, side chain elongation cycle: 1, 1
- L-malate degradation I: 1, 1
- NAD biosynthesis from 2-amino-3-carboxymuconate semialdehyde: 1, 1
- NAD salvage pathway I (PNC VI cycle): 1, 1
- NAD salvage pathway II (PNC IV cycle): 1, 1
- NAD salvage pathway V (PNC V cycle): 1, 1
- pyridine nucleotide cycling (plants): 1, 1
- L-methionine salvage from L-homocysteine: 1, 1
- S-methyl-L-methionine cycle: 1, 1
- S-methyl-5'-thioadenosine degradation I: 1, 1
- S-methyl-5'-thioadenosine degradation IV: 1, 1
- L-histidine degradation III: 1, 1